MetaCyc:glucose and glucose-1-phosphate degradation in an organism or community that the file does not name
Subsystem of Model Exported from COBRA Toolbox (emilpaulitz/PCM), a genome-scale metabolic model of an organism or community that the file does not name. It holds 5 reactions and 1 gene.

reaction | equation | compartment | EC | gene rule | PMID
R01519: D-glucono-1,5-lactone lactonohydrolase | H2O, water + D-Glucono-1,5-lactone + 0.447846 prot_standard => D-Gluconic acid | chloroplast | 3.1.1.17 | - | -
PGM_h: Phosphoglucomutase | beta-D-glucose 6-phosphate + 0.0395638 prot_G01283 => Glucose 1-phosphate | chloroplast | 5.4.2.2 | ATYo_0_5G50690 | -
PGM_h_REV: Phosphoglucomutase (reversible) | Glucose 1-phosphate + 0.11664 prot_G01283 => beta-D-glucose 6-phosphate | chloroplast | 5.4.2.2 | ATYo_0_5G50690 | -
R08639: alpha-D-glucose 1,6-phosphomutase | 2 H+, proton + Glucose 1-phosphate + 0.11664 prot_G01283 => D-Glucose 6-phosphate | chloroplast | 5.4.2.2 | ATYo_0_5G50690 | -
R08639_REV: alpha-D-glucose 1,6-phosphomutase (reversible) | D-Glucose 6-phosphate + 0.0395638 prot_G01283 => 2 H+, proton + Glucose 1-phosphate | chloroplast | 5.4.2.2 | ATYo_0_5G50690 | -